1496.32583.PATRIC.KEGGprot.bhi (csbl/cdifficile_diet_interactions): beta-Alanine metabolism
Organism: an organism or community that the file does not name
4 reactions and 4 genes.
The model file names no subsystems; reactions are grouped by the subsystem or pathway that their identifiers have in BiGG, VMH, KEGG or MetaCyc, so a group may be only a fragment of its pathway.
Gene identifiers with a prefix, such as psyt:DSAG12_01122, appear to be sequence matches in KEGG and can belong to other species.

1. Propanoyl-Coa:(Acceptor) 2,3-Oxidoreductase (rxn32155_c), EC 1.3.99.3
   Acrylyl-CoA + FADH2 → FAD + Propionyl-CoA  (cytosol)
   Genes: psyt:DSAG12_01122

2. 3-aminopropanal:NAD+ oxidoreductase (rxn31895_c), EC 1.2.1.-, 1.2.1.19, 1.2.1.3
   3-Aminopropanal + H2O + NAD ⇌ NADH + 2 H+ + beta-Alanine  (cytosol)
   Genes: cdc:CD196_2070

3. Pantoate:Beta-Alanine Ligase (Amp-Forming) (rxn35352_c), EC 6.3.2.1
   beta-Alanine + ATP + Pantoate → PAN + PPi + AMP + 2 H+  (cytosol)
   Genes: cdf:CD630_15120

4. 3-Aminopropanoate:2-oxoglutarate aminotransferase (rxn28267_c), EC 2.6.1.19, 2.6.1.55
   2-Oxoglutarate + beta-Alanine ⇌ L-Glutamate + 3-Oxopropanoate  (cytosol)
   Genes: cdf:CD630_21580

Genes: cdf:CD630_15120, psyt:DSAG12_01122, cdc:CD196_2070, cdf:CD630_21580